Fatty acid biosynthesis (odd-chain) in Homo sapiens
Subsystem of genericHuman2 (SysBioChalmers/LiverCellMetabolismSimulation), a genome-scale metabolic model of Homo sapiens. It holds 29 reactions and 1 gene.

- [ACP] + propanoyl-CoA => CoA + propanoyl-[ACP] in the cytosol. HMR_2227 (EC 2.3.1.85), encoded by FASN.
- malonyl-[ACP] + propanoyl-[ACP] => [ACP] + 3-oxopentanoyl-[ACP] + CO2 in the cytosol. HMR_2228 (EC 2.3.1.85), encoded by FASN.
- 3-oxopentanoyl-[ACP] + H+ + NADPH => 3-hydroxypentanoyl-[ACP] + NADP+ in the cytosol. HMR_2229 (EC 2.3.1.85), encoded by FASN.
- 3-hydroxypentanoyl-[ACP] => (2E)-pentenoyl-[ACP] + H2O in the cytosol. HMR_2230 (EC 2.3.1.85), encoded by FASN.
- (2E)-pentenoyl-[ACP] + H+ + NADPH => NADP+ + pentanoyl-[ACP] in the cytosol. HMR_2231 (EC 2.3.1.85), encoded by FASN.
- malonyl-[ACP] + pentanoyl-[ACP] => [ACP] + 3-oxoheptanoyl-[ACP] + CO2 in the cytosol. HMR_2232 (EC 2.3.1.85), encoded by FASN.
- 3-oxoheptanoyl-[ACP] + H+ + NADPH => 3-hydroxyheptanoyl-[ACP] + NADP+ in the cytosol. HMR_2233 (EC 2.3.1.85), encoded by FASN.
- 3-hydroxyheptanoyl-[ACP] => (2E)-heptenoyl-[ACP] + H2O in the cytosol. HMR_2234 (EC 2.3.1.85), encoded by FASN.
- (2E)-heptenoyl-[ACP] + H+ + NADPH => heptanoyl-[ACP] + NADP+ in the cytosol. HMR_2235 (EC 2.3.1.85), encoded by FASN.
- heptanoyl-[ACP] + malonyl-[ACP] => [ACP] + 3-oxononanoyl-[ACP] + CO2 in the cytosol. HMR_2236 (EC 2.3.1.85), encoded by FASN.
- 3-oxononanoyl-[ACP] + H+ + NADPH => 3-hydroxynonanoyl-[ACP] + NADP+ in the cytosol. HMR_2237 (EC 2.3.1.85), encoded by FASN.
- 3-hydroxynonanoyl-[ACP] => (2E)-nonenoyl-[ACP] + H2O in the cytosol. HMR_2238 (EC 2.3.1.85), encoded by FASN.
- (2E)-nonenoyl-[ACP] + H+ + NADPH => NADP+ + nonanoyl-[ACP] in the cytosol. HMR_2239 (EC 2.3.1.85), encoded by FASN.
- malonyl-[ACP] + nonanoyl-[ACP] => [ACP] + 3-oxoundecanoyl-[ACP] + CO2 in the cytosol. HMR_2240 (EC 2.3.1.85), encoded by FASN.
- 3-oxoundecanoyl-[ACP] + H+ + NADPH => 3-hydroxyundecanoyl-[ACP] + NADP+ in the cytosol. HMR_2241 (EC 2.3.1.85), encoded by FASN.
- 3-hydroxyundecanoyl-[ACP] => (2E)-undecenoyl-[ACP] + H2O in the cytosol. HMR_2242 (EC 2.3.1.85), encoded by FASN.
- (2E)-undecenoyl-[ACP] + H+ + NADPH => NADP+ + undecanoyl-[ACP] in the cytosol. HMR_2243 (EC 2.3.1.85), encoded by FASN.
- malonyl-[ACP] + undecanoyl-[ACP] => [ACP] + 3-oxotridecanoyl-[ACP] + CO2 in the cytosol. HMR_2244 (EC 2.3.1.85), encoded by FASN.
- 3-oxotridecanoyl-[ACP] + H+ + NADPH => 3-hydroxytridecanoyl-[ACP] + NADP+ in the cytosol. HMR_2245 (EC 2.3.1.85), encoded by FASN.
- 3-hydroxytridecanoyl-[ACP] => (2E)-tridecenoyl-[ACP] + H2O in the cytosol. HMR_2246 (EC 2.3.1.85), encoded by FASN.
- (2E)-tridecenoyl-[ACP] + H+ + NADPH => NADP+ + tridecanoyl-[ACP] in the cytosol. HMR_2247 (EC 2.3.1.85), encoded by FASN.
- malonyl-[ACP] + tridecanoyl-[ACP] => [ACP] + 3-oxopentadecanoyl-[ACP] + CO2 in the cytosol. HMR_2249 (EC 2.3.1.85), encoded by FASN.
- 3-oxopentadecanoyl-[ACP] + H+ + NADPH => 3-hydroxypentadecanoyl-[ACP] + NADP+ in the cytosol. HMR_2250 (EC 2.3.1.85), encoded by FASN.
- 3-hydroxypentadecanoyl-[ACP] => (2E)-pentadecenoyl-[ACP] + H2O in the cytosol. HMR_2251 (EC 2.3.1.85), encoded by FASN.
- (2E)-pentadecenoyl-[ACP] + H+ + NADPH => NADP+ + pentadecanoyl-[ACP] in the cytosol. HMR_2252 (EC 2.3.1.85), encoded by FASN.
- malonyl-[ACP] + pentadecanoyl-[ACP] => [ACP] + 3-oxoheptadecanoyl-[ACP] + CO2 in the cytosol. HMR_2254 (EC 2.3.1.85), encoded by FASN.
- 3-oxoheptadecanoyl-[ACP] + H+ + NADPH => 3-hydroxyheptadecanoyl-[ACP] + NADP+ in the cytosol. HMR_2255 (EC 2.3.1.85), encoded by FASN.
- 3-hydroxyheptadecanoyl-[ACP] => (2E)-heptadecenoyl-[ACP] + H2O in the cytosol. HMR_2256 (EC 2.3.1.85), encoded by FASN.
- (2E)-heptadecenoyl-[ACP] + H+ + NADPH => heptadecanoyl-[ACP] + NADP+ in the cytosol. HMR_2257 (EC 2.3.1.85), encoded by FASN.